One subsystem of AGORA2 Salmonella enterica subsp enterica serovar Enteritidis str 576709, a genome-scale metabolic model of Salmonella enterica subsp enterica serovar Enteritidis str 576709, version 2.01: 7 reactions and 8 genes.

1. alpha-L-fucoside fucohydrolase
   alpha-L-Fucoside + H2O ⇌ L-fucose + alcohol  (cytosol)
   Genes: WP_000024767.1

2. CMP-N-acetylneuraminate:alpha-N-acetylneuraminyl-2,3-beta-D-galactoside alpha-2,8-N-acetylneuraminyltransferase
   CMP-N-acetyl-beta-neuraminate(2-) + alpha-N-acetylneuraminosyl-(2->3)-beta-D-galactosyl-(1->4)-beta-D-glucosylceramide(1-) ⇌ CMP + GD3 + H+  (cytosol)
   Genes: SEEE6709_RS31675 or WP_000348077.1

3. CMP-N-acetylneuraminate:alpha-N-acetylneuraminyl-2,3-beta-D-galactoside alpha-2,8-N-acetylneuraminyltransferase
   alpha-N-Acetylneuraminyl-2,3-beta-D-galactosyl-R + CMP-N-acetyl-beta-neuraminate(2-) ⇌ alpha-N-Acetylneuraminyl-2,8-alpha-N-acetylneuraminyl-2,3-beta-D- galactosyl-R + CMP + H+  (cytosol)
   Genes: SEEE6709_RS31675 or WP_000348077.1

4. Acylneuraminyl hydrolase
   N-acetylneuraminate + GT1b ⇌ GQ1 + H2O  (cytosol)
   Genes: SEEE6709_RS42075 or WP_000871548.1

5. Acylneuraminyl hydrolase
   N-acetylneuraminate + D-galactosyl-N-acylsphingosine + H+ ⇌ N-Acetylneuraminyl-Galactosylceramide + H2O  (cytosol)
   Genes: SEEE6709_RS42075 or WP_000871548.1

6. Dolichyl-beta-D-mannosyl-phosphate dolichylphosphohydrolase
   Dolichyl phosphate D-mannose, human liver homolog + 10 H2O ⇌ dolichyl phosphate(2-) + 10 H+ + 10 D-Mannose  (cytosol)
   Genes: WP_000595624.1

7. UDP-alpha-D-galactose:D-galactosyl-(1->4)-beta-D-glucosyl-R 3-beta-galactosyltransferase
   D-Galactosyl-1,4-beta-D-glucosyl-R + UDP-D-galactose(2-) ⇌ D-Galactosyl-1,3-beta-D-galactosyl-1,4-beta-D-glucosyl-R + H+ + UDP  (cytosol)
   Genes: WP_000741216.1 or SEEE6709_RS39005

Subsystem: N-glycan degradation